One subsystem of B_producta (DriesClose/Validation-PaRMMoSaHN), a genome-scale metabolic model of an organism or community that the file does not name: 3 reactions and 3 genes.

1. (R)-Glycerate:NAD+ oxidoreductase, EC 1.1.1.60
   H+ + Tartronate semialdehyde + NADH -> NAD + Glycerate  (cytosol)
   Genes: OCPOBL_06065 or OCPOBL_13295
   KEGG R01745; MetaNetX MNXR100682

2. ATP:(R)-glycerate 2-phosphotransferase, EC 2.7.1.31
   ATP + Glycerate -> H+ + ADP + 2-Phospho-D-glycerate  (cytosol)
   Genes: OCPOBL_26865
   KEGG R08572; MetaNetX MNXR100329

3. (R)-Glycerate:NADP+ oxidoreductase, EC 1.1.1.60
   H+ + Tartronate semialdehyde + NADPH -> NADP + Glycerate  (cytosol)
   Genes: OCPOBL_06065 or OCPOBL_13295
   KEGG R01747; MetaNetX MNXR107151

Subsystem: D-glucarate degradation I